One subsystem of C_symbiosum (DriesClose/Validation-PaRMMoSaHN), a genome-scale metabolic model of an organism or community that the file does not name: 18 reactions and 6 genes.

1. Adenosine:phosphate alpha-D-ribosyltransferase, EC 2.4.2.1
   Phosphate + Adenosine <-> Adenine + Ribose 1-phosphate  (cytosol)
   Genes: NOEMGP_01400 or NOEMGP_02775

2. AMP:diphosphate phospho-D-ribosyltransferase, EC 2.4.2.7
   PRPP + Adenine -> PPi + H+ + AMP  (cytosol)
   Genes: NOEMGP_12715 or NOEMGP_18000

3. Deoxyadenosine:orthophosphate ribosyltransferase, EC 2.4.2.1
   Phosphate + Deoxyadenosine <-> Adenine + deoxyribose-1-phosphate  (cytosol)
   Genes: NOEMGP_01400 or NOEMGP_02775

4. Deoxyguanosine:orthophosphate ribosyltransferase, EC 2.4.2.2, 2.4.2.4
   Phosphate + Deoxyguanosine <-> Guanine + deoxyribose-1-phosphate  (cytosol)
   Genes: NOEMGP_01400 or NOEMGP_02775 or NOEMGP_05580

5. GMP:diphosphate 5-phospho-alpha-D-ribosyltransferase, EC 2.4.2.22
   PRPP + Guanine -> PPi + H+ + GMP  (cytosol)
   Genes: NOEMGP_08890 or NOEMGP_12715 or NOEMGP_18000

6. guanosine:phosphate alpha-D-ribosyltransferase, EC 2.4.2.1
   Phosphate + Guanosine <-> Ribose 1-phosphate + Guanine  (cytosol)
   Genes: NOEMGP_01400 or NOEMGP_02775

7. inosine:phosphate alpha-D-ribosyltransferase, EC 2.4.2.1
   Phosphate + Inosine <-> Ribose 1-phosphate + HYXN  (cytosol)
   Genes: NOEMGP_01400 or NOEMGP_02775

8. IMP:diphosphate phospho-D-ribosyltransferase, EC 2.4.2.8
   PRPP + HYXN -> PPi + H+ + IMP  (cytosol)
   Genes: NOEMGP_12715

9. Deoxyinosine:orthophosphate ribosyltransferase, EC 2.4.2.2, 2.4.2.4
   Phosphate + Deoxyinosine <-> HYXN + deoxyribose-1-phosphate  (cytosol)
   Genes: NOEMGP_01400 or NOEMGP_02775 or NOEMGP_05580

10. deoxyuridine:orthophosphate 2-deoxy-D-ribosyltransferase, EC 2.4.2.2, 2.4.2.4
   Phosphate + Deoxyuridine <-> Uracil + deoxyribose-1-phosphate  (cytosol)
   Genes: NOEMGP_01400 or NOEMGP_02775 or NOEMGP_05580

11. purine-nucleoside:phosphate ribosyltransferase, EC 2.4.2.1
   Phosphate + Nebularine <-> Ribose 1-phosphate + Purine  (cytosol)
   Genes: NOEMGP_01400 or NOEMGP_02775

12. N-Ribosylnicotinamide:orthophosphate ribosyltransferase, EC 2.4.2.1
   Phosphate + N-Ribosylnicotinamide -> H+ + Ribose 1-phosphate + Nicotinamide  (cytosol)
   Genes: NOEMGP_01400 or NOEMGP_02775

13. Nicotinate D-ribonucleoside:orthophosphate ribosyltransferase, EC 2.4.2.1
   Phosphate + Nicotinate D-ribonucleoside -> H+ + Ribose 1-phosphate + Niacin  (cytosol)
   Genes: NOEMGP_01400 or NOEMGP_02775

14. Xanthosine:orthophosphate ribosyltransferase, EC 2.4.2.1
   Phosphate + Xanthosine -> Ribose 1-phosphate + XAN  (cytosol)
   Genes: NOEMGP_01400 or NOEMGP_02775

15. XMP:pyrophosphate phosphoribosyltransferase, EC 2.4.2.22
   PRPP + XAN -> PPi + H+ + XMP  (cytosol)
   Genes: NOEMGP_08890 or NOEMGP_12715

16. 6-thioinosine 5'-monophosphate:diphosphate phospho-D-ribosyltransferase, EC 2.4.2.8
   PRPP + Mercaptopurine <-> PPi + 6-Thioinosine 5'-monophosphate  (cytosol)
   Genes: NOEMGP_12715

17. 6-methylthiopurine 5'-monophosphate ribonucleotide:diphosphate phospho-D-ribosyltransferase, EC 2.4.2.8
   PRPP + 6-Methylmercaptopurine -> PPi + 6-Methylthioinosine-5'-monophosphate  (cytosol)
   Genes: NOEMGP_12715

18. 6-thioguanosine monophosphate:diphosphate phospho-D-ribosyltransferase, EC 2.4.2.8
   PRPP + Thioguanine <-> PPi + 6-Thioguanosine monophosphate  (cytosol)
   Genes: NOEMGP_12715

Subsystem: guanine and guanosine salvage